seed:Arginine and Ornithine Degradation/CarbamoylP to Ammonia in Pseudomonas putida KT2440
Subsystem of Pseudomonas putida KT2440 (brsynth/rptools), a genome-scale metabolic model of Pseudomonas putida KT2440. It holds 14 reactions and 18 genes.

1. R59690FF8, EC 3.5.3.6
   H2O + L-arginine -> NH4(+) + L-citrulline  (cytoplasm)
   Genes: ARCA_PSEPK

2. R1D273CBA, EC 2.7.2.2
   CO2 + NH4(+) + ATP <-> 2 H(+) + carbamoyl phosphate + ADP  (cytoplasm)
   Genes: Q88P54_PSEPK

3. R70ADAFAA, EC 2.1.3.3
   carbamoyl phosphate + L-ornithine <-> H(+) + L-citrulline + phosphate  (cytoplasm)
   Genes: OTCC_PSEPK or OTC_PSEPK

4. RA9996BE5, EC 1.4.1.13, 1.4.1.3, 1.4.1.4
   H(+) + NH4(+) + 2-oxoglutarate + NADPH <-> H2O + NADP(+) + L-glutamate  (cytoplasm)
   Genes: Q88Q23_PSEPK

5. R65B6F499, EC 1.2.1.88, 1.5.1.12
   1-pyrroline-5-carboxylate + 2 H2O + NAD(+) -> H(+) + NADH + L-glutamate  (cytoplasm)
   Genes: Q88D80_PSEPK

6. R99B31807, EC 4.1.1.19
   H(+) + L-arginine -> CO2 + agmatine  (cytoplasm)
   Genes: SPEA_PSEPK

7. R4938DB0B, EC 3.5.3.11
   H2O + agmatine -> urea + putrescine  (cytoplasm)
   Genes: Q88KU3_PSEPK

8. RA760988D, EC 4.1.1.17
   H(+) + L-ornithine -> putrescine + CO2  (cytoplasm)
   Genes: Q88PI6_PSEPK

9. RDA15934D, EC 4.3.1.12
   L-ornithine -> L-proline + NH4(+)  (cytoplasm)
   Genes: Q88EM3_PSEPK or Q88H32_PSEPK or Q88I12_PSEPK

10. RDD32633E, EC 2.3.1.109
   L-arginine + succinyl-CoA -> H(+) + CoA + N(2)-(3-carboxylatopropionyl)-L-arginine(1-)  (cytoplasm)
   Genes: Q88EI2_PSEPK and Q88EI3_PSEPK

11. R1D836B93, EC 3.5.3.23
   2 H(+) + N(2)-(3-carboxylatopropionyl)-L-arginine(1-) + 2 H2O -> N(2)-succinyl-L-ornithinate(1-) + CO2 + 2 NH4(+)  (cytoplasm)
   Genes: ASTB_PSEPK

12. RB84E9B93, EC 2.6.1.81
   N(2)-succinyl-L-ornithinate(1-) + 2-oxoglutarate -> N-succinyl-L-glutamic 5-semialdehyde(2-) + L-glutamate  (cytoplasm)
   Genes: ARGD_PSEPK

13. REA71AEC6, EC 1.2.1.71
   N-succinyl-L-glutamic 5-semialdehyde(2-) + H2O + NAD(+) -> 2 H(+) + NADH + N-(3-carboxylatopropanoyl)-L-glutamate(3-)  (cytoplasm)
   Genes: ASTD_PSEPK

14. R6DF305B9, EC 3.5.1.96
   N-(3-carboxylatopropanoyl)-L-glutamate(3-) + H2O -> succinate + L-glutamate  (cytoplasm)
   Genes: ASTE_PSEPK